SRR9206426.asm1 (Gibbons-Lab/2021_microbiome_course_data): 4 hydroxyphenylacetate catabolism
Organism: an organism or community that the file does not name
5 reactions and 1 gene.
The model file names no subsystems; reactions are grouped by the subsystem or pathway that their identifiers have in BiGG, VMH, KEGG or MetaCyc, so a group may be only a fragment of its pathway.

1. 4 hydroxyphenylacetate 3 monooxygenase FADH2 (4HOXPACMOF), EC 1.14.14.9
   4-Hydroxyphenylacetate + FADH2 + O2 → 3-4-Dihydroxyphenylacetate + FAD + H2O  (cytosol)

2. 3 4 dihydroxyphenylacetate 2 3 dioxygenase (DHPDO), EC 1.13.11.15
   3-4-Dihydroxyphenylacetate + O2 → 2-Hydroxy-5-carboxymethylmuconate-Semialdehyde + H+  (cytosol)

3. 4 carboxy 2 hydroxymuconate 6 semialdehyde dehydrogenase (CMCMSAD), EC 1.1.1.312, 1.2.1.60
   2-Hydroxy-5-carboxymethylmuconate-Semialdehyde + H2O + NAD+ → 5-Carboxymethyl-2-hydroxymuconate + 2 H+ + NADH  (cytosol)

4. 5 carboxymethyl 2 hydroxymuconate delta isomerase (CMHMI), EC 5.3.3.10
   5-Carboxymethyl-2-hydroxymuconate → 5-Carboxy-2-oxohept-3-enedioate  (cytosol)

5. 5 carboxy 2 oxohept 3 enedioate decarboxylation (OPTCCL)
   5-Carboxy-2-oxohept-3-enedioate + H+ → 2-Hydroxyhepta-2-4-dienedioate + CO2  (cytosol)
   Genes: k141_8_43